Organism: Bos taurus
Category: Metabolite Pathway / Metabolic
Propagated by homology from SMP0022665

## Summary
A triglyceride (TG, triacylglycerol, TAG, or triacylglyceride) is an ester derived from glycerol and three fatty acids. Triglycerides are the main constituents of body fat in humans and other animals, as well as vegetable fat. They are also present in the blood to enable the bidirectional transference of adipose fat and blood glucose from the liver, and are a major component of human skin oils. (Wikipedia) De novo biosynthesis of triglycerides is also known as the phosphatidic acid pathway, and it is mainly associated with the liver and adipose tissue. All membrane-localized enzymes are coloured dark green in the image. First, dihydroxyacetone phosphate (or glycerone phosphate) from glycolysis is used by the cytosolic enzyme glycerol-3-phosphate dehydrogenase [NAD(+)] to synthesize sn-glycerol 3-phosphate. Second, the mitochondrial outer membrane enzyme glycerol-3-phosphate acyltransferase esterifies an acyl-group to the sn-1 position of sn-glycerol 3-phosphate to form 1-acyl-sn-glycerol 3-phosphate (lysophosphatidic acid or LPA). The next three steps are localized to the endoplasmic reticulum membrane. The enzyme 1-acyl-sn-glycerol-3-phosphate acyltransferase converts LPA into phosphatidic acid (1,2-diacyl-sn-glycerol 3-phosphate) by esterifying an acyl-group to the sn-2 position of the glycerol backbone. Next, magnesium-dependent phosphatidate phosphatase catalyzes the conversion of phosphatidic acid into diacylglycerol. Last, the enzyme diacylglycerol O-acyltransferase synthesizes triacylglycerol from diacylglycerol and a fatty acyl-CoA.

## Reactions among these elements
1. Dihydroxyacetone phosphate + NADH => Glycerol 3-phosphate + NAD; catalyst: Glycerol-3-phosphate dehydrogenase [NAD(+)], cytoplasmic (GPD1)
2. Gondoyl-CoA + Glycerol 3-phosphate => Coenzyme A + LysoPA(20:1(11Z)/0:0); catalyst: Glycerol-3-phosphate acyltransferase (GNPAT)
3. LysoPA(20:1(11Z)/0:0) + Tetracosanoyl-CoA   => Coenzyme A + PA(20:1(11Z)/24:0); catalyst: 1-Acyl-sn-glycerol-3-phosphate acyltransferase (AGPAT1)
4. PA(20:1(11Z)/24:0) + Water => DG(20:1(11Z)/24:0/0:0) + Phosphate; catalyst: Phosphatidate phosphatase
5. DG(20:1(11Z)/24:0/0:0) + Linoleoyl-CoA => TG(20:1(11Z)/24:0/18:2(9Z,12Z)) + Coenzyme A; catalyst: Diacylglycerol O-acyltransferase

## Proteins
Glycerol-3-phosphate dehydrogenase [NAD(+)], cytoplasmic (GPD1, Q5EA88)

## Metabolites
Coenzyme A; DG(20:1(11Z)/24:0/0:0); Dihydroxyacetone phosphate; Glycerol 3-phosphate; Gondoyl-CoA; Hydrogen Ion; Linoleoyl-CoA; LysoPA(20:1(11Z)/0:0); NAD; NADH; PA(20:1(11Z)/24:0); Phosphate; Tetracosanoyl-CoA  ; TG(20:1(11Z)/24:0/18:2(9Z,12Z)); Water

## References
PMID 16305752, PMID 16276094, PMID 11860120, PMID 19393038, PMID 11827942, PMID 12077321

Pathway: De Novo Triacylglycerol Biosynthesis TG(20:1(11Z)/24:0/18:2(9Z,12Z)) (SMP0155345, PW157014)